Model Exported from COBRA Toolbox (duartetorreserick/Genome-scale_metabolic_reconstruction), a genome-scale metabolic model of an organism or community that the file does not name: subsystems with one or two reactions (part 2 of 3)
The model file names no subsystems; reactions are grouped by the subsystem or pathway that their identifiers have in BiGG, VMH, KEGG or MetaCyc, so a group may be only a fragment of its pathway.

- ATP + dAMP → ADP + dADP in the cytosol. ATP:AMP phosphotransferase (EC 2.7.4.11, 2.7.4.13), no gene assigned.
Subsystem: purine deoxyribonucleosides salvage

- (E)-(indol-3-yl)acetaldehyde oxime → H2O + (indole-3-yl)acetonitrile in the cytosol. 3-Indoleacetaldoxime hydro-lyase (EC 4.99.1.6), encoded by G_PHVUL.002G126000 [PHVUL.002G126000].
Subsystem: indole-3-acetate biosynthesis II

- H2O + L-cysteinylglycine → glycine + L-cysteine in the cytosol. membrane alanyl aminopeptidase (EC 3.4.13.18), no gene assigned.
Subsystem: gamma-glutamyl cycle

- L-tyrosine + 3-phenyl-2-oxopropanoate ⇌ L-phenylalanine + 3-(4-hydroxyphenyl)pyruvate in the cytosol. Aminotransferase (EC 2.6.1.57), encoded by G_PHVUL.011G157500 [PHVUL.011G157500].
Subsystem: L-phenylalanine biosynthesis III (cytosolic, plants)

- UDP-alpha-D-glucose + 2-cis-abscisate → UDP + beta-D-glucopyranosyl abscisate in the cytosol. rxn07406 (EC 2.4.1.263), encoded by G_PHVUL.003G047200 [PHVUL.003G047200] or G_PHVUL.003G239700 [PHVUL.003G239700] or G_PHVUL.007G039400 [PHVUL.007G039400] or G_PHVUL.007G039500 [PHVUL.007G039500] or G_PHVUL.007G039600 [PHVUL.007G039600].
- H2O + beta-D-glucopyranosyl abscisate → H+ + D-glucopyranose + 2-cis-abscisate in the cytosol. beta-D-glucopyranosyl abscisate glucohydrolase (EC 3.2.1.175), no gene assigned.
Subsystem: abscisic acid degradation by glucosylation

- 2 H+ + oxygen + 2 a ferrocytochrome b5 + oleoyl-CoA → 2 H2O + linoleoyl-CoA + 2 a ferricytochrome b5 in the cytosol. acyl-CoA,hydrogen donor:oxygen delta12-oxidoreductase (EC 1.14.19.6), encoded by G_PHVUL.007G259500 [PHVUL.007G259500] or G_PHVUL.001G142100 [PHVUL.001G142100].
Subsystem: linoleate biosynthesis II (animals)

- (+)-7-epi-jasmonate ⇌ (-)-jasmonate in the cytosol. RXN-745, no gene assigned.
Subsystem: jasmonic acid biosynthesis

- H2O + alpha,alpha-trehalose → alpha-D-glucopyranose + beta-D-glucopyranose in the cytosol. alpha,alpha-trehalase (EC 3.2.1.28), encoded by G_PHVUL.002G301500 [PHVUL.002G301500].
Subsystem: chitin biosynthesis

- 2-oxoglutarate + 4-aminobutanoate → L-glutamate + succinate semialdehyde in the cytosol. 4-Aminobutanoate:2-oxoglutarate aminotransferase (EC 2.6.1.19), encoded by G_PHVUL.011G024300 [PHVUL.011G024300].
- H2O + NAD+ + succinate semialdehyde → 2 H+ + NADH + succinate in the cytosol. Succinate-semialdehyde:NAD+ oxidoreductase (EC 1.2.1.24), encoded by G_PHVUL.L001681 [PHVUL.L001681] or G_PHVUL.L001881 [PHVUL.L001881] or G_PHVUL.005G048150 [PHVUL.005G048150].
Subsystem: superpathway of 4-aminobutanoate degradation

- ATP + a tetrahydrofolate + formate ⇌ ADP + phosphate + an N10-formyltetrahydrofolate in the cytosol. Formate:tetrahydrofolate ligase (ADP-forming) (EC 6.3.4.3), encoded by G_PHVUL.007G006400 [PHVUL.007G006400].
Subsystem: reductive acetyl coenzyme A pathway I (homoacetogenic bacteria)

- H2O + dCTP → H+ + diphosphate + dCMP in the cytosol. dCTP nucleotidohydrolase (EC 3.6.1.12, 3.6.1.65, 3.6.1.9), encoded by G_PHVUL.010G031100 [PHVUL.010G031100] or G_PHVUL.003G187100 [PHVUL.003G187100] or G_PHVUL.003G187033 [PHVUL.003G187033] or G_PHVUL.L001765 [PHVUL.L001765] or G_PHVUL.008G137600 [PHVUL.008G137600] or G_PHVUL.002G303900 [PHVUL.002G303900] or G_PHVUL.007G236950 [PHVUL.007G236950] or G_PHVUL.004G176900 [PHVUL.004G176900] or G_PHVUL.011G014800 [PHVUL.011G014800] or G_PHVUL.003G210800 [PHVUL.003G210800].
Subsystem: pyrimidine deoxyribonucleotides dephosphorylation

- acetyl-CoA + L-serine → coenzyme A + O-acetyl-L-serine in the cytosol. serine O-acetyltransferase (EC 2.3.1.30), encoded by G_PHVUL.010G110600 [PHVUL.010G110600] or G_PHVUL.003G269000 [PHVUL.003G269000] or G_PHVUL.008G277800 [PHVUL.008G277800] or G_PHVUL.001G170600 [PHVUL.001G170600] or G_PHVUL.002G114700 [PHVUL.002G114700] or G_PHVUL.006G055200 [PHVUL.006G055200].
- O-acetyl-L-serine + hydrogen sulfide → H+ + acetate + L-cysteine in the cytosol. O3-Acetyl-L-serine acetate-lyase (adding hydrogen sulfide) (EC 2.5.1.47), encoded by G_PHVUL.003G060200 [PHVUL.003G060200] or G_PHVUL.008G061100 [PHVUL.008G061100] or G_PHVUL.008G278600 [PHVUL.008G278600] or G_PHVUL.007G185200 [PHVUL.007G185200] or G_PHVUL.007G057600 [PHVUL.007G057600] or G_PHVUL.007G185100 [PHVUL.007G185100] or G_PHVUL.001G107500 [PHVUL.001G107500] or G_PHVUL.006G099100 [PHVUL.006G099100] or G_PHVUL.002G045200 [PHVUL.002G045200].
Subsystem: L-cysteine biosynthesis I

- pyruvate + 4-aminobutanoate → L-alanine + succinate semialdehyde in the cytosol. 4-aminobutanoate:pyruvate aminotransferase (EC 2.6.1.96), encoded by G_PHVUL.011G024300 [PHVUL.011G024300].
Subsystem: L-glutamate degradation IV

- ADP + (S)-NADHX ⇌ H+ + phosphate + NADH + AMP in the cytosol. (6S)-6beta-hydroxy-1,4,5,6-tetrahydronicotinamide-adenine-dinucleotide hydro-lyase (ADP-hydrolysing; NADH-forming) (EC 4.2.1.136), encoded by G_PHVUL.003G091700 [PHVUL.003G091700].
Subsystem: NADH repair (prokaryotes)

- H2O + dCDP ⇌ H+ + phosphate + dCMP in the cytosol. dCDP nucleotidohydrolase (EC 3.6.1.6), encoded by G_PHVUL.002G120700 [PHVUL.002G120700] or G_PHVUL.002G084900 [PHVUL.002G084900] or G_PHVUL.006G017211 [PHVUL.006G017211] or G_PHVUL.001G096900 [PHVUL.001G096900] or G_PHVUL.001G100100 [PHVUL.001G100100] or G_PHVUL.001G099900 [PHVUL.001G099900] or G_PHVUL.004G077550 [PHVUL.004G077550] or G_PHVUL.003G279000 [PHVUL.003G279000] or G_PHVUL.003G202500 [PHVUL.003G202500].
- H+ + H2O + dCMP ⇌ ammonium + dUMP in the cytosol. dCMP aminohydrolase (EC 3.5.4.12), encoded by G_PHVUL.003G211300 [PHVUL.003G211300].
Subsystem: pyrimidine deoxyribonucleotides biosynthesis from CTP

- H2O + an N10-formyltetrahydrofolate → H+ + a tetrahydrofolate + formate in the cytosol. 10-Formyltetrahydrofolate amidohydrolase (EC 3.5.1.10), encoded by G_PHVUL.003G221600 [PHVUL.003G221600] or G_PHVUL.002G057400 [PHVUL.002G057400].
Subsystem: purine nucleobases degradation I (anaerobic)

- ATP + L-glutamate → ADP + gamma-L-glutamyl 5-phosphate in the cytosol. ATP:L-glutamate 5-phosphotransferase (EC 2.7.2.11), encoded by G_PHVUL.010G015400 [PHVUL.010G015400] or G_PHVUL.008G230300 [PHVUL.008G230300] or G_PHVUL.008G115100 [PHVUL.008G115100] or G_PHVUL.001G236900 [PHVUL.001G236900].
- H+ + NADPH + gamma-L-glutamyl 5-phosphate → phosphate + NADP+ + L-glutamate-5-semialdehyde in the cytosol. L-Glutamate-5-semialdehyde:NADP+ 5-oxidoreductase (phosphorylationg) (EC 1.2.1.41), encoded by G_PHVUL.010G015400 [PHVUL.010G015400] or G_PHVUL.008G230300 [PHVUL.008G230300] or G_PHVUL.008G115100 [PHVUL.008G115100] or G_PHVUL.001G236900 [PHVUL.001G236900].
Subsystem: L-ornithine biosynthesis II

- ATP + L-glutamate + L-cysteine → H+ + ADP + phosphate + gamma-L-glutamyl-L-cysteine in the cytosol. L-Glutamate:L-cysteine gamma-ligase (ADP-forming) (EC 6.3.2.2), encoded by G_PHVUL.002G157600 [PHVUL.002G157600] or G_PHVUL.002G289200 [PHVUL.002G289200].
- ATP + glycine + gamma-L-glutamyl-L-cysteine → H+ + ADP + phosphate + glutathione in the cytosol. gamma-L-Glutamyl-L-cysteine:glycine ligase (ADP-forming) (EC 6.3.2.3), encoded by G_PHVUL.006G094500 [PHVUL.006G094500] or G_PHVUL.006G094600 [PHVUL.006G094600] or G_PHVUL.006G094700 [PHVUL.006G094700].
Subsystem: glutathione biosynthesis

- H2O + thiamine phosphate → phosphate + thiamine in the cytosol. thiamin phosphatase, extracellular (EC 3.1.3.100), no gene assigned.
Subsystem: thiamine diphosphate biosynthesis III (Staphylococcus)

- 2 raffinose → sucrose + stachyose in the cytosol. RXN-8287 (EC 2.4.1.-), encoded by G_PHVUL.001G255500 [PHVUL.001G255500].
Subsystem: ajugose biosynthesis II (galactinol-independent)

- coenzyme A + NAD+ + (S)-3-methyl-2-oxopentanoate ⇌ NADH + CO2 + 2-methylbutanoyl-CoA in the cytosol. 2KETO-3METHYLVALERATE-RXN (EC 1.2.1.25), no gene assigned.
- coenzyme A + 2-methylacetoacetyl-CoA ⇌ acetyl-CoA + propanoyl-CoA in the cytosol. Propanoyl-CoA:acetyl-CoA C-acyltransferase (EC 2.3.1.16), no gene assigned.
Subsystem: L-isoleucine degradation I

- H+ + NADPH + (E)-2-pentenal → NADP+ + (E)-2-pentenol in the cytosol. RXN-12297 (EC 1.1.1.-), encoded by G_PHVUL.010G016600 [PHVUL.010G016600] or G_PHVUL.010G016900 [PHVUL.010G016900] or G_PHVUL.010G017000 [PHVUL.010G017000] or G_PHVUL.010G017400 [PHVUL.010G017400] or G_PHVUL.010G016700 [PHVUL.010G016700] or G_PHVUL.010G017200 [PHVUL.010G017200] or G_PHVUL.010G017300 [PHVUL.010G017300] or G_PHVUL.010G016800 [PHVUL.010G016800] or G_PHVUL.010G017100 [PHVUL.010G017100] or G_PHVUL.003G033300 [PHVUL.003G033300] or G_PHVUL.003G091300 [PHVUL.003G091300] or G_PHVUL.011G007600 [PHVUL.011G007600] or G_PHVUL.007G180800 [PHVUL.007G180800] or G_PHVUL.001G109700 [PHVUL.001G109700] or G_PHVUL.006G092800 [PHVUL.006G092800] or G_PHVUL.006G095500 [PHVUL.006G095500].
Subsystem: detoxification of reactive carbonyls in chloroplasts

- 2 glutathione + hydrogen peroxide → 2 H2O + glutathione disulfide in the cytosol. Glutathione:hydrogen-peroxide oxidoreductase (EC 1.11.1.9), encoded by G_PHVUL.007G169601 [PHVUL.007G169601] or G_PHVUL.001G149000 [PHVUL.001G149000] or G_PHVUL.006G020800 [PHVUL.006G020800] or G_PHVUL.002G157200 [PHVUL.002G157200].
Subsystem: reactive oxygen species degradation

- H2O + coniferin → coniferyl alcohol + D-glucopyranose in the cytosol. Coniferin beta-D-glucosidase (EC 3.2.1.126), no gene assigned.
Subsystem: coniferin metabolism

- (E)-(indol-3-yl)acetaldehyde oxime ⇌ H2O + (indole-3-yl)acetonitrile in the cytosol. (indol-3-yl)acetaldehyde-oxime hydro-lyase (EC 4.99.1.6), encoded by G_PHVUL.002G126000 [PHVUL.002G126000].
Subsystem: 4-hydroxyindole-3-carbonyl nitrile biosynthesis

- NAD+ + D-threo-isocitrate → NADH + CO2 + 2-oxoglutarate in the cytosol. Beta-ketoglutaric-isocitric carboxylase (EC 1.1.1.286, 1.1.1.41), encoded by G_PHVUL.003G268900 [PHVUL.003G268900] or G_PHVUL.008G291500 [PHVUL.008G291500] or G_PHVUL.007G150400 [PHVUL.007G150400] or G_PHVUL.002G114600 [PHVUL.002G114600].
- coenzyme A + NAD+ + 2-oxoglutarate → NADH + CO2 + succinyl-CoA in the cytosol. 2OXOGLUTARATEDEH-RXN (EC 1.2.1.-), no gene assigned.
Subsystem: superpathway of cytosolic glycolysis (plants), pyruvate dehydrogenase and TCA cycle

- 2-oxoglutarate + L-arogenate ⇌ L-glutamate + prephenate in the cytosol. L-arogenate:2-oxoglutarate aminotransferase (EC 2.6.1.79), no gene assigned.
- NADP+ + L-arogenate → L-tyrosine + NADPH + CO2 in the cytosol. L-arogenate:NAD+ oxidoreductase (EC 1.3.1.78), encoded by G_PHVUL.003G178200 [PHVUL.003G178200] or G_PHVUL.001G247200 [PHVUL.001G247200].
Subsystem: L-tyrosine biosynthesis II

- H2O + stachyose → alpha-D-galactopyranose + raffinose in the cytosol. R03634 (EC 3.2.1.22), encoded by G_PHVUL.008G282600 [PHVUL.008G282600] or G_PHVUL.001G135200 [PHVUL.001G135200] or G_PHVUL.006G135500 [PHVUL.006G135500].
- H2O + raffinose → sucrose + alpha-D-galactopyranose in the cytosol. R06070 (EC 3.2.1.-), no gene assigned.
Subsystem: stachyose degradation

- ATP + coenzyme A + acetate → acetyl-CoA + AMP + diphosphate in the cytosol. Acetate:CoA ligase (AMP-forming) (EC 6.2.1.1), encoded by G_PHVUL.003G111400 [PHVUL.003G111400] or G_PHVUL.009G191300 [PHVUL.009G191300] or G_PHVUL.001G097800 [PHVUL.001G097800] or G_PHVUL.006G122900 [PHVUL.006G122900] or G_PHVUL.002G235900 [PHVUL.002G235900] or G_PHVUL.002G237900 [PHVUL.002G237900].
Subsystem: superpathway of acetate utilization and formation

- S-adenosyl-L-methionine + L-methionine → S-adenosyl-L-homocysteine + S-methyl-L-methionine in the cytosol. S-Adenosyl-L-methionine:L-methionine S-methyltransferase (EC 2.1.1.12), encoded by G_PHVUL.006G221800 [PHVUL.006G221800] or G_PHVUL.002G310900 [PHVUL.002G310900].
Subsystem: S-methyl-L-methionine cycle

- 2 S-adenosyl-L-methionine + dethiobiotin + 2 a reduced [2Fe-2S] ferredoxin + a sulfurated → 2 L-methionine + biotin + 2 5'-deoxyadenosine + 2 an oxidized [2Fe-2S] ferredoxin + an unsulfurated in the cytosol. 2.8.1.6-RXN, encoded by G_PHVUL.002G311600 [PHVUL.002G311600] or G_PHVUL.002G008200 [PHVUL.002G008200] or G_PHVUL.011G023300 [PHVUL.011G023300] or G_PHVUL.011G080850 [PHVUL.011G080850] or G_PHVUL.003G127900 [PHVUL.003G127900].
Subsystem: Biotin metabolism

- 2-oxoglutarate + L-2-aminoadipate → L-glutamate + 2-oxoadipate in the cytosol. 2-AMINOADIPATE-AMINOTRANSFERASE-RXN (EC 2.6.1.39), no gene assigned.
Subsystem: Lysine biosynthesis

- a [lipoyl-carrier protein]-L-lysine + (lipoyl)adenylate ⇌ 2 H+ + AMP + a [lipoyl-carrier protein]-N6-[(R)-lipoyl]-L-lysine in the cytosol. ATP:lipoate adenylyltransferase, encoded by G_PHVUL.008G037200 [PHVUL.008G037200].
Subsystem: lipoate salvage I

- H2O + geranyl acetate → H+ + acetate + geraniol in the cytosol. RXN-9194 (EC 3.1.1.-), no gene assigned.
- acetyl-CoA + geraniol → coenzyme A + geranyl acetate in the cytosol. RXN-9192 (EC 2.3.1.84), encoded by G_PHVUL.010G014300 [PHVUL.010G014300] or G_PHVUL.010G014100 [PHVUL.010G014100] or G_PHVUL.004G082800 [PHVUL.004G082800].
Subsystem: geranyl acetate biosynthesis

- acetyl-CoA + a [carboxyl-carrier protein dimer]-N6-carboxybiotinyl-L-lysine → a [biotin carboxyl-carrier-protein dimer]-N6-biotinyl-L-lysine + malonyl-CoA in the cytosol. RXN0-5055 (EC 2.1.3.15), no gene assigned.
- a soluble [acyl-carrier protein] + malonyl-CoA → coenzyme A + a malonyl-[acp] in the cytosol. malonyl-ACP:[acyl-carrier-protein] transferase (EC 2.3.1.39, 2.3.1.85, 2.3.1.86), encoded by G_PHVUL.006G073300 [PHVUL.006G073300].
Subsystem: superpathway of fatty acid biosynthesis initiation (E. coli)

- ATP + hydrogencarbonate → ADP + carboxyphosphate in the cytosol. RXN-16909, encoded by G_PHVUL.009G147600 [PHVUL.009G147600] or G_PHVUL.005G137400 [PHVUL.005G137400].
- ammonium + carboxyphosphate → 2 H+ + phosphate + carbamate in the cytosol. RXN-16910, encoded by G_PHVUL.009G147600 [PHVUL.009G147600] or G_PHVUL.005G137400 [PHVUL.005G137400].
Subsystem: guadinomine B biosynthesis

- H2O + 1D-myo-inositol 4-monophosphate → phosphate + myo-inositol in the cytosol. myo-Inositol 4-phosphate phosphahydrolase (EC 3.1.3.25), no gene assigned.
- H2O + D-myo-inositol (1,3,4,5)-tetrakisphosphate → phosphate + D-myo-inositol (1,3,4)-trisphosphate in the cytosol. D-myo-Inositol 1,3,4,5-tetrakisphosphate 5-phosphohydrolase (EC 3.1.3.56), encoded by G_PHVUL.003G228700 [PHVUL.003G228700] or G_PHVUL.003G074300 [PHVUL.003G074300] or G_PHVUL.002G005300 [PHVUL.002G005300].
Subsystem: superpathway of D-myo-inositol (1,4,5)-trisphosphate metabolism

- NADP+ + testosterone ⇌ H+ + NADPH + androst-4-ene-3,17-dione in the cytosol. 1.1.1.64-RXN, encoded by G_PHVUL.001G216100 [PHVUL.001G216100] or G_PHVUL.001G216200 [PHVUL.001G216200] or G_PHVUL.001G216000 [PHVUL.001G216000] or G_PHVUL.009G067700 [PHVUL.009G067700].
Subsystem: Steroid hormone biosynthesis

- S-adenosyl-L-homocysteine + H2O → adenosine + L-homocysteine in the cytosol. S-Adenosyl-L-homocysteine hydrolase (EC 3.3.1.1), encoded by G_PHVUL.003G051200 [PHVUL.003G051200] or G_PHVUL.001G266500 [PHVUL.001G266500].
Subsystem: L-methionine degradation I (to L-homocysteine)

- H2O + AMP → phosphate + adenosine in the cytosol. Adenosine 5'-monophosphate phosphohydrolase (EC 3.1.3.5), encoded by G_PHVUL.002G045800 [PHVUL.002G045800] or G_PHVUL.007G137100 [PHVUL.007G137100] or G_PHVUL.007G056000 [PHVUL.007G056000] or G_PHVUL.008G089100 [PHVUL.008G089100] or G_PHVUL.005G157500 [PHVUL.005G157500] or G_PHVUL.009G058000 [PHVUL.009G058000] or G_PHVUL.009G231200 [PHVUL.009G231200] or G_PHVUL.009G220400 [PHVUL.009G220400] or G_PHVUL.003G122300 [PHVUL.003G122300] or G_PHVUL.003G152500 [PHVUL.003G152500] or G_PHVUL.003G059600 [PHVUL.003G059600] or G_PHVUL.010G137700 [PHVUL.010G137700].
- H+ + H2O + adenosine ⇌ ammonium + inosine in the cytosol. Adenosine aminohydrolase (EC 3.5.4.4), encoded by G_PHVUL.003G077000 [PHVUL.003G077000] or G_PHVUL.007G001000 [PHVUL.007G001000] or G_PHVUL.006G151100 [PHVUL.006G151100].
Subsystem: purine nucleotides degradation II (aerobic)

- 2 an oxidized c-type cytochrome + (R)-lactate ⇌ 2 H+ + 2 a reduced c-type cytochrome + pyruvate in the cytosol. (R)-lactate:ferricytochrome-c 2-oxidoreductase (EC 1.1.2.4), encoded by G_PHVUL.001G199000 [PHVUL.001G199000].
Subsystem: methylglyoxal degradation VI

- H+ + ATP + beta-nicotinamide D-ribonucleotide ⇌ NAD+ + diphosphate in the cytosol. 2.7.7.1-RXN, encoded by G_PHVUL.008G279200 [PHVUL.008G279200].
Subsystem: Nicotinate and nicotinamide metabolism

- H2O + L-arginine → L-ornithine + urea in the cytosol. L-Arginine amidinohydrolase (EC 3.5.3.1), encoded by G_PHVUL.010G081600 [PHVUL.010G081600].
Subsystem: L-arginine degradation VII (arginase 3 pathway)

- carbonic acid ⇌ H2O + CO2 in the cytosol. Carbonic acid hydro-lyase (EC 4.2.1.1), encoded by G_PHVUL.010G069300 [PHVUL.010G069300] or G_PHVUL.003G060400 [PHVUL.003G060400] or G_PHVUL.009G178900 [PHVUL.009G178900] or G_PHVUL.005G133000 [PHVUL.005G133000] or G_PHVUL.005G133400 [PHVUL.005G133400] or G_PHVUL.011G081900 [PHVUL.011G081900] or G_PHVUL.008G181400 [PHVUL.008G181400] or G_PHVUL.004G013500 [PHVUL.004G013500] or G_PHVUL.007G151500 [PHVUL.007G151500] or G_PHVUL.007G151300 [PHVUL.007G151300] or G_PHVUL.007G152600 [PHVUL.007G152600] or G_PHVUL.001G180900 [PHVUL.001G180900] or G_PHVUL.001G129100 [PHVUL.001G129100] or G_PHVUL.006G202600 [PHVUL.006G202600] or G_PHVUL.002G071200 [PHVUL.002G071200].
Subsystem: Nitrogen metabolism

- H+ + H2O + 2,5-diamino-6-(5-phospho-D-ribosylamino)pyrimidin-4(3H)-one → ammonium + 5-amino-6-(5-phospho-D-ribosylamino)uracil in the cytosol. 2,5-Diamino-6-hydroxy-4-(5-phosphoribosylamino)-pyrimidine (EC 3.5.4.26), encoded by G_PHVUL.010G097500 [PHVUL.010G097500].
- H+ + NADPH + 5-amino-6-(5-phospho-D-ribosylamino)uracil → NADP+ + 5-amino-6-(5-phospho-D-ribitylamino)uracil in the cytosol. 5-amino-6-(5-phosphoribitylamino)uracil:NADP+ 1'-oxidoreductase (EC 1.1.1.193), encoded by G_PHVUL.008G053900 [PHVUL.008G053900].
Subsystem: toxoflavin biosynthesis

- ATP + beta-D-fructofuranose → H+ + ADP + beta-D-fructofuranose 6-phosphate in the cytosol. ATP:D-fructose 6-phosphotransferase (EC 2.7.1.4), encoded by G_PHVUL.010G006700 [PHVUL.010G006700] or G_PHVUL.003G040700 [PHVUL.003G040700] or G_PHVUL.003G231300 [PHVUL.003G231300] or G_PHVUL.005G153300 [PHVUL.005G153300] or G_PHVUL.011G053800 [PHVUL.011G053800] or G_PHVUL.011G023700 [PHVUL.011G023700] or G_PHVUL.008G234800 [PHVUL.008G234800] or G_PHVUL.008G073900 [PHVUL.008G073900] or G_PHVUL.004G123400 [PHVUL.004G123400] or G_PHVUL.007G113500 [PHVUL.007G113500] or G_PHVUL.007G065200 [PHVUL.007G065200] or G_PHVUL.007G178600 [PHVUL.007G178600] or G_PHVUL.002G034000 [PHVUL.002G034000].
Subsystem: heterolactic fermentation

- pyruvate + L-tryptophan ⇌ L-alanine + (indol-3-yl)pyruvate in the cytosol. L-tryptophan:pyruvate aminotransferase (EC 2.6.1.99), encoded by G_PHVUL.003G203500 [PHVUL.003G203500] or G_PHVUL.009G175300 [PHVUL.009G175300] or G_PHVUL.005G173300 [PHVUL.005G173300] or G_PHVUL.002G059200 [PHVUL.002G059200].
Subsystem: indolmycin biosynthesis

- H2O + chlorophyll a → H+ + chlorophyllide a + phytol in the cytosol. chlorophyll chlorophyllidohydrolase (EC 3.1.1.14), no gene assigned.
Subsystem: chlorophyll a degradation I

- ATP + riboflavin → H+ + ADP + FMN in the cytosol. ATP:riboflavin 5'-phosphotransferase (EC 2.7.1.26), encoded by G_PHVUL.005G095600 [PHVUL.005G095600] or G_PHVUL.002G222300 [PHVUL.002G222300].
Subsystem: adenosylcobalamin biosynthesis II (aerobic)

- H+ + acetoacetyl-CoA + NADPH → NADP+ + (S)-3-hydroxybutanoyl-CoA in the cytosol. 3-HYDROXYBUTYRYL-COA-DEHYDROGENASE-RXN (EC 1.1.1.157), encoded by G_PHVUL.011G160900 [PHVUL.011G160900].
Subsystem: Benzoate degradation

- 2 H2O + NAD+ + (S)-1-pyrroline-5-carboxylate → H+ + L-glutamate + NADH in the cytosol. L-1-Pyrroline-5-carboxylate:NAD+ oxidoreductase, encoded by G_PHVUL.010G015400 [PHVUL.010G015400] or G_PHVUL.003G192100 [PHVUL.003G192100] or G_PHVUL.008G230300 [PHVUL.008G230300] or G_PHVUL.008G115100 [PHVUL.008G115100] or G_PHVUL.001G236900 [PHVUL.001G236900].
- 2 H+ + NADPH + ammonia + 2-oxoglutarate → H2O + L-glutamate + NADP+ in the cytosol. L-Glutamate:NADP+ oxidoreductase (deaminating), encoded by G_PHVUL.009G053900 [PHVUL.009G053900] or G_PHVUL.001G076400 [PHVUL.001G076400].
Subsystem: Alanine, aspartate and glutamate metabolism

- ATP + ammonium + L-aspartate → H+ + AMP + diphosphate + L-asparagine in the cytosol. L-Aspartate:ammonia ligase (AMP-forming) (EC 6.3.1.1), encoded by G_PHVUL.008G259900 [PHVUL.008G259900] or G_PHVUL.001G252200 [PHVUL.001G252200] or G_PHVUL.006G069300 [PHVUL.006G069300] or G_PHVUL.002G101900 [PHVUL.002G101900].
Subsystem: L-asparagine biosynthesis II

- alpha-D-glucopyranose ⇌ beta-D-glucopyranose in the cytosol. alpha-D-Glucose 1-epimerase (EC 5.1.3.3), encoded by G_PHVUL.003G191500 [PHVUL.003G191500] or G_PHVUL.008G042600 [PHVUL.008G042600] or G_PHVUL.004G027000 [PHVUL.004G027000] or G_PHVUL.004G150200 [PHVUL.004G150200] or G_PHVUL.004G061900 [PHVUL.004G061900] or G_PHVUL.008G007500 [PHVUL.008G007500].
Subsystem: trehalose degradation VI (periplasmic)

- H2O + NADP+ + acetaldehyde → 2 H+ + NADPH + acetate in the cytosol. Acetaldehyde:NADP+ oxidoreductase (EC 1.2.1.4), encoded by G_PHVUL.002G314000 [PHVUL.002G314000] or G_PHVUL.002G072100 [PHVUL.002G072100] or G_PHVUL.002G314100 [PHVUL.002G314100] or G_PHVUL.004G162300 [PHVUL.004G162300] or G_PHVUL.004G162200 [PHVUL.004G162200].
Subsystem: pyruvate fermentation to acetate VIII

- H+ + ATP + alpha-D-glucopyranose 1-phosphate → diphosphate + ADP-alpha-D-glucose in the cytosol. ATP:alpha-D-glucose-1-phosphate adenyltransferase (EC 2.7.7.27), encoded by G_PHVUL.003G076500 [PHVUL.003G076500] or G_PHVUL.009G059800 [PHVUL.009G059800] or G_PHVUL.009G023100 [PHVUL.009G023100] or G_PHVUL.011G044000 [PHVUL.011G044000] or G_PHVUL.008G284000 [PHVUL.008G284000] or G_PHVUL.001G012500 [PHVUL.001G012500] or G_PHVUL.001G219900 [PHVUL.001G219900].
Subsystem: glycogen biosynthesis I (from ADP-D-Glucose)

- H2O + CMP → phosphate + cytidine in the cytosol. Cytidine-5'-monophosphate phosphohydrolase (EC 3.1.3.91), encoded by G_PHVUL.002G045800 [PHVUL.002G045800] or G_PHVUL.007G137100 [PHVUL.007G137100] or G_PHVUL.007G056000 [PHVUL.007G056000] or G_PHVUL.008G089100 [PHVUL.008G089100] or G_PHVUL.005G157500 [PHVUL.005G157500] or G_PHVUL.009G058000 [PHVUL.009G058000] or G_PHVUL.009G231200 [PHVUL.009G231200] or G_PHVUL.009G220400 [PHVUL.009G220400] or G_PHVUL.003G122300 [PHVUL.003G122300] or G_PHVUL.003G152500 [PHVUL.003G152500] or G_PHVUL.003G059600 [PHVUL.003G059600] or G_PHVUL.010G137700 [PHVUL.010G137700].
- H2O + UMP → phosphate + uridine in the cytosol. Uridine 5'-monophosphate phosphohydrolase (EC 3.1.3.5), encoded by G_PHVUL.002G045800 [PHVUL.002G045800] or G_PHVUL.007G137100 [PHVUL.007G137100] or G_PHVUL.007G056000 [PHVUL.007G056000] or G_PHVUL.008G089100 [PHVUL.008G089100] or G_PHVUL.005G157500 [PHVUL.005G157500] or G_PHVUL.009G058000 [PHVUL.009G058000] or G_PHVUL.009G231200 [PHVUL.009G231200] or G_PHVUL.009G220400 [PHVUL.009G220400] or G_PHVUL.003G122300 [PHVUL.003G122300] or G_PHVUL.003G152500 [PHVUL.003G152500] or G_PHVUL.003G059600 [PHVUL.003G059600] or G_PHVUL.010G137700 [PHVUL.010G137700].
Subsystem: UTP and CTP dephosphorylation I

- H+ + NADP+ + 2 a reduced ferredoxin [iron-sulfur] cluster ⇌ NADPH + 2 an oxidized ferredoxin [iron-sulfur] cluster in the cytosol. NADP+:ferredoxin oxidoreductase (EC 1.18.1.2), encoded by G_PHVUL.003G263200 [PHVUL.003G263200] or G_PHVUL.006G128400 [PHVUL.006G128400] or G_PHVUL.002G108000 [PHVUL.002G108000].
Subsystem: oxygenic photosynthesis

- L-cysteine + O-phospho-L-homoserine → phosphate + L-cystathionine in the cytosol. CYSPH-RXN (EC 2.5.1.48), no gene assigned.
Subsystem: L-methionine biosynthesis II (plants)

- NADP+ + (S)-malate ⇌ H+ + NADPH + oxaloacetate in the cytosol. (S)-Malate:NADP+ oxidoreductase (EC 1.1.1.82), encoded by G_PHVUL.004G103100 [PHVUL.004G103100] or G_PHVUL.010G145500 [PHVUL.010G145500] or G_PHVUL.009G111500 [PHVUL.009G111500] or G_PHVUL.005G166400 [PHVUL.005G166400] or G_PHVUL.004G170800 [PHVUL.004G170800] or G_PHVUL.007G140600 [PHVUL.007G140600] or G_PHVUL.002G309600 [PHVUL.002G309600].
- ATP + phosphate + pyruvate ⇌ H+ + AMP + diphosphate + phosphoenolpyruvate in the cytosol. ATP:pyruvate,orthophosphate phosphotransferase (EC 2.7.9.1), encoded by G_PHVUL.003G098200 [PHVUL.003G098200].
Subsystem: C4 photosynthetic carbon assimilation cycle, NADP-ME type

- UDP-alpha-D-glucose + biochanin-A → UDP + biochanin A-7-O-glucoside in the cytosol. UDP-glucose:isoflavone 7-O-beta-D-glucosyltransferase (EC 2.4.1.170), encoded by G_PHVUL.004G104100 [PHVUL.004G104100] or G_PHVUL.004G104200 [PHVUL.004G104200] or G_PHVUL.004G103900 [PHVUL.004G103900].
- H2O + biochanin A-7-O-glucoside → H+ + biochanin-A + D-glucopyranose in the cytosol. RXN-4705, no gene assigned.
Subsystem: biochanin A conjugates interconversion

- UDP-alpha-D-glucose + D-glucopyranose ⇌ H+ + UDP + alpha,alpha-trehalose in the cytosol. RXN-9613, encoded by G_PHVUL.010G151400 [PHVUL.010G151400].
Subsystem: trehalose biosynthesis VII

- S-adenosyl-L-methionine + H+ + dethiobiotin + 2 a reduced [2Fe-2S] ferredoxin + a sulfurated ⇌ L-methionine + 5'-deoxyadenosine + 2 an oxidized [2Fe-2S] ferredoxin + an unsulfurated + 9-mercaptodethiobiotin in the cytosol. RXN-17472, encoded by G_PHVUL.003G127900 [PHVUL.003G127900] or G_PHVUL.011G080850 [PHVUL.011G080850] or G_PHVUL.011G023300 [PHVUL.011G023300] or G_PHVUL.002G008200 [PHVUL.002G008200] or G_PHVUL.002G311600 [PHVUL.002G311600].
- S-adenosyl-L-methionine + 9-mercaptodethiobiotin ⇌ H+ + L-methionine + biotin + 5'-deoxyadenosine in the cytosol. RXN-17473, encoded by G_PHVUL.003G127900 [PHVUL.003G127900] or G_PHVUL.011G080850 [PHVUL.011G080850] or G_PHVUL.011G023300 [PHVUL.011G023300] or G_PHVUL.002G008200 [PHVUL.002G008200] or G_PHVUL.002G311600 [PHVUL.002G311600].
Subsystem: biotin biosynthesis I

- H2O + L-glutamate + NADP+ ⇌ H+ + NADPH + ammonium + 2-oxoglutarate in the cytosol. L-Glutamate:NADP+ oxidoreductase (deaminating) (EC 1.4.1.4), encoded by G_PHVUL.010G141900 [PHVUL.010G141900] or G_PHVUL.010G142000 [PHVUL.010G142000] or G_PHVUL.003G225100 [PHVUL.003G225100].
Subsystem: L-glutamate biosynthesis III

- NAD+ + an [apo BCAA dehydrogenase E2 protein] N6-dihydrolipoyl-L-lysine ⇌ H+ + NADH + a [BCAA dehydrogenase E2 protein] N6-lipoyl-L-lysine in the cytosol. RXN-7719 (EC 1.8.1.4), encoded by G_PHVUL.009G254900 [PHVUL.009G254900] or G_PHVUL.003G112300 [PHVUL.003G112300] or G_PHVUL.003G118800 [PHVUL.003G118800].
Subsystem: 2-oxoisovalerate decarboxylation to isobutanoyl-CoA

- an oxidized electron carrier + a secondary alcohol → a reduced two electron carrier + a ketone in the cytosol. RXN-1023 (EC 1.1.99.-), no gene assigned.
Subsystem: cuticular wax biosynthesis

- 2-oxoglutarate + L-valine ⇌ L-glutamate + 3-methyl-2-oxobutanoate in the cytosol. L-Valine:2-oxoglutarate aminotransferase (EC 2.6.1.42), no gene assigned.
Subsystem: L-alanine biosynthesis I

- 2 H+ + H2O + urea → CO2 + 2 ammonium in the cytosol. Urea amidohydrolase (EC 3.5.1.5), encoded by G_PHVUL.001G260000 [PHVUL.001G260000].
Subsystem: urea degradation II

- H+ + L-ornithine → CO2 + putrescine in the cytosol. L-Ornithine carboxy-lyase (EC 4.1.1.17), encoded by G_PHVUL.009G020500 [PHVUL.009G020500] or G_PHVUL.009G020400 [PHVUL.009G020400].
Subsystem: superpathway of L-arginine and L-ornithine degradation

- H+ + pyruvate → CO2 + acetaldehyde in the cytosol. Pyruvate carboxy-lyase (EC 4.1.1.1), encoded by G_PHVUL.006G177600 [PHVUL.006G177600] or G_PHVUL.008G095400 [PHVUL.008G095400] or G_PHVUL.010G078000 [PHVUL.010G078000].
Subsystem: pyruvate fermentation to ethanol II

- H+ + malonyl-CoA → acetyl-CoA + CO2 in the cytosol. Malonyl-CoA carboxy-lyase (EC 4.1.1.9), encoded by G_PHVUL.006G146200 [PHVUL.006G146200].
Subsystem: beta-Alanine metabolism

- ATP + (S)-NADPHX ⇌ H+ + ADP + phosphate + NADPH in the cytosol. (6S)-6beta-hydroxy-1,4,5,6-tetrahydronicotinamide-adenine-dinucleotide-phosphate hydro-lyase (ATP-hydrolysing; NADPH-forming) (EC 4.2.1.93), encoded by G_PHVUL.003G091700 [PHVUL.003G091700].
Subsystem: NADPH repair (eukaryotes)

- L-threonine → ammonium + 2-oxobutanoate in the cytosol. L-threonine ammonia-lyase (EC 4.3.1.19), encoded by G_PHVUL.007G225400 [PHVUL.007G225400].
Subsystem: L-threonine degradation V

- NAD+ + (-)-secoisolariciresinol → H+ + NADH + (3R,4R)-3,4-bis(4-hydroxy-3-methoxybenzyl)tetrahydro-2-furanol in the cytosol. RXN-8680, encoded by G_PHVUL.008G022500 [PHVUL.008G022500].
- NAD+ + (3R,4R)-3,4-bis(4-hydroxy-3-methoxybenzyl)tetrahydro-2-furanol → H+ + NADH + (-)-matairesinol in the cytosol. RXN-8681, encoded by G_PHVUL.008G022500 [PHVUL.008G022500].
Subsystem: matairesinol biosynthesis

- 2-oxoglutarate + L-lysine ⇌ L-glutamate + 6-amino-2-oxohexanoate in the cytosol. RXN66-565 (EC 2.6.1.-), no gene assigned.
Subsystem: L-pipecolate biosynthesis

- ATP + CMP ⇌ ADP + CDP in the cytosol. ATP:CMP phosphotransferase (EC 2.7.4.14, 2.7.4.25), encoded by G_PHVUL.010G040800 [PHVUL.010G040800] or G_PHVUL.011G004800 [PHVUL.011G004800].
- ATP + CDP → ADP + CTP in the cytosol. ATP:nucleoside-diphosphate phosphatransferase (EC 2.7.4.6), encoded by G_PHVUL.002G297900 [PHVUL.002G297900] or G_PHVUL.003G208500 [PHVUL.003G208500] or G_PHVUL.010G128100 [PHVUL.010G128100] or G_PHVUL.010G045400 [PHVUL.010G045400].
Subsystem: superpathway of pyrimidine ribonucleosides salvage

- 2,3-diphospho-D-glycerate + a [protein]-L-histidine ⇌ a [protein]-Npi-phospho-L-histidine + 3-phospho-D-glycerate in the cytosol. RXN-15511, encoded by G_PHVUL.009G029000 [PHVUL.009G029000] or G_PHVUL.008G171600 [PHVUL.008G171600] or G_PHVUL.004G070300 [PHVUL.004G070300] or G_PHVUL.007G182800 [PHVUL.007G182800] or G_PHVUL.002G261600 [PHVUL.002G261600].
Subsystem: Rapoport-Luebering glycolytic shunt

- ATP + L-homoserine → H+ + ADP + O-phospho-L-homoserine in the cytosol. ATP:L-homoserine O-phosphotransferase (EC 2.7.1.39), encoded by G_PHVUL.008G292300 [PHVUL.008G292300].
- H2O + O-phospho-L-homoserine → phosphate + L-threonine in the cytosol. O-Phospho-L-homoserine phospho-lyase (adding water) (EC 4.2.3.1), encoded by G_PHVUL.003G133700 [PHVUL.003G133700] or G_PHVUL.005G156300 [PHVUL.005G156300] or G_PHVUL.007G143850 [PHVUL.007G143850].
Subsystem: L-threonine biosynthesis

- 2 H2O + CTP → 2 H+ + 2 phosphate + CMP in the cytosol. ATP diphosphohydrolase (phosphate-forming) (EC 3.6.1.5), encoded by G_PHVUL.002G120700 [PHVUL.002G120700] or G_PHVUL.002G084900 [PHVUL.002G084900] or G_PHVUL.006G017211 [PHVUL.006G017211] or G_PHVUL.001G096900 [PHVUL.001G096900] or G_PHVUL.001G100100 [PHVUL.001G100100] or G_PHVUL.001G099900 [PHVUL.001G099900] or G_PHVUL.004G077550 [PHVUL.004G077550] or G_PHVUL.003G279000 [PHVUL.003G279000] or G_PHVUL.003G202500 [PHVUL.003G202500].
- 2 H2O + UTP → 2 H+ + 2 phosphate + UMP in the cytosol. UTP diphosphohydrolase (EC 3.6.1.5), encoded by G_PHVUL.002G120700 [PHVUL.002G120700] or G_PHVUL.002G084900 [PHVUL.002G084900] or G_PHVUL.006G017211 [PHVUL.006G017211] or G_PHVUL.001G096900 [PHVUL.001G096900] or G_PHVUL.001G100100 [PHVUL.001G100100] or G_PHVUL.001G099900 [PHVUL.001G099900] or G_PHVUL.004G077550 [PHVUL.004G077550] or G_PHVUL.003G279000 [PHVUL.003G279000] or G_PHVUL.003G202500 [PHVUL.003G202500].
Subsystem: UTP and CTP dephosphorylation II

- 2 H+ + 5-amino-1-(5-phospho-D-ribosyl)imidazole-4-carboxylate ⇌ 5-amino-1-(5-phospho-beta-D-ribosyl)imidazole + CO2 in the cytosol. 1-(5-Phospho-D-ribosyl)-5-amino-4-imidazolecarboxylate carboxy-lyase (EC 4.1.1.21), encoded by G_PHVUL.007G188800 [PHVUL.007G188800].
Subsystem: inosine-5'-phosphate biosynthesis II

- H+ + H2O + dCTP → ammonium + dUTP in the cytosol. dCTP aminohydrolase (EC 3.5.4.13), no gene assigned.
Subsystem: pyrimidine deoxyribonucleotides de novo biosynthesis II

- H+ + NADH + nitrate → H2O + NAD+ + nitrite in the cytosol. NADH:nitrate oxidoreductase (EC 1.7.1.1), encoded by G_PHVUL.009G121000 [PHVUL.009G121000] or G_PHVUL.008G168000 [PHVUL.008G168000].
- 8 H+ + 6 a reduced ferredoxin [iron-sulfur] cluster + nitrite → 2 H2O + ammonium + 6 an oxidized ferredoxin [iron-sulfur] cluster in the cytosol. ammonia:ferredoxin oxidoreductase (EC 1.7.7.1), encoded by G_PHVUL.003G292100 [PHVUL.003G292100].
Subsystem: nitrate reduction II (assimilatory)

- (S)-2-amino-6-oxohexanoate ⇌ H+ + H2O + 1-piperideine 6-carboxylate in the cytosol. 2-Aminoadipate 6-semialdehyde, no gene assigned.
Subsystem: L-lysine degradation VI

- 2 hydrogen peroxide → 2 H2O + oxygen in the cytosol. hydrogen-peroxide:hydrogen-peroxide oxidoreductase (EC 1.11.1.21, 1.11.1.6), encoded by G_PHVUL.009G011100 [PHVUL.009G011100] or G_PHVUL.001G001000 [PHVUL.001G001000].
Subsystem: superoxide radicals degradation

- ATP + D-myo-inositol (1,4,5,6)-tetrakisphosphate → H+ + ADP + D-myo-inositol 1,3,4,5,6-pentakisphosphate in the cytosol. ATP:1D-myo-inositol-1,4,5-trisphosphate 6-phosphotransferase (EC 2.7.1.151), encoded by G_PHVUL.011G214900 [PHVUL.011G214900].
Subsystem: 1D-myo-inositol hexakisphosphate biosynthesis I (from Ins(1,4,5)P3)